AGORA 1.03 Escherichia coli str. K-12 substr. MG1655: CoA synthesis
Organism: Escherichia coli str. K-12 substr. MG1655
11 reactions and 10 genes.

1. 3-methyl-2-oxobutanoate hydroxymethyltransferase, EC 2.1.2.11
   3-methyl-2-oxobutanoate + H2O + 5,10-Methylenetetrahydrofolate -> 2-Dehydropantoate + 5,6,7,8-Tetrahydrofolate  (cytosol)
   Genes: 511145.12.peg.138

2. 2 dehydropantoate 2 reductase
   2-Dehydropantoate + H+ + NADPH <-> NADP+ + (R)-Pantoate  (cytosol)
   Genes: 511145.12.peg.3891 or 511145.12.peg.442

3. pantothenate synthase, EC 6.3.2.1
   beta-alanine + ATP + (R)-Pantoate -> AMP + H+ + (R)-Pantothenate + Diphosphate  (cytosol)
   Genes: 511145.12.peg.137

4. Pantothenate Kinase, EC 2.7.1.33
   ATP + (R)-Pantothenate -> D-4-Phosphopantothenate + ADP + H+  (cytosol)
   Genes: 511145.12.peg.4091

5. Phosphopantothenate-Cysteine Ligase, EC 6.3.2, 6.3.2.5
   D-4-Phosphopantothenate + ATP + L-cysteine -> N-((R)-4-Phosphopantothenoyl)-L-cysteine + AMP + H+ + Diphosphate  (cytosol)
   Genes: 511145.12.peg.3759

6. Phosphopantothenoylcysteine Decarboxylase, EC 4.1.1.36
   N-((R)-4-Phosphopantothenoyl)-L-cysteine + H+ -> CO2 + Pantetheine 4-phosphate  (cytosol)
   Genes: 511145.12.peg.3759

7. Phosphopantetheine Adenylyltransferase (Ec 2.7.7.3)
   ATP + H+ + Pantetheine 4-phosphate -> Dephospho-CoA + Diphosphate  (cytosol)
   Genes: 511145.12.peg.3754

8. Dephospho Coenzyme A Kinase, EC 2.7.1.24
   ATP + Dephospho-CoA -> ADP + CoA + H+  (cytosol)
   Genes: 511145.12.peg.106

9. (R)-4-Phosphopantothenate:L-Cysteine Ligase Ec:6.3.2.5
   D-4-Phosphopantothenate + CTP + L-cysteine -> N-((R)-4-Phosphopantothenoyl)-L-cysteine + CMP + H+ + Diphosphate  (cytosol)
   Genes: 511145.12.peg.3759

10. acyl-carrier protein synthase, EC 2.7.8.7
   apoprotein + CoA -> acyl carrier protein + H+ + adenosine 3,5-bismonophosphate(4-)  (cytosol)
   Genes: 511145.12.peg.2665

11. [acyl-carrier-protein] phosphodiesterase, EC 3.1.4.14
   acyl carrier protein + H2O -> apoprotein + H+ + Pantetheine 4-phosphate  (cytosol)
   Genes: 511145.12.peg.420